Pathway: Carbon fixation in photosynthetic organisms - Bacillus amyloliquefaciens LL3
KEGG pathway bql00710
Organism: Bacillus amyloliquefaciens LL3 (Prokaryotes > Bacteria > Bacilli > Bacillus)
Derived from the reference map by orthology, which does not show that the pathway is active here.
Class: Metabolism > Energy metabolism

Reductive pentose phosphate cycle (Calvin cycle) (module M00165, partly present):
1. CO2 + D-Ribulose 1,5-bisphosphate => 3-Phospho-D-glycerate. Reaction R00024. No gene is listed for this step.
2. 3-Phospho-D-glycerate => 3-Phospho-D-glyceroyl phosphate. ATP + 3-Phospho-D-glycerate <=> ADP + 3-Phospho-D-glyceroyl phosphate (R01512, EC 2.7.2.3). Catalysed by phosphoglycerate kinase: pgk (LL3_03539).
3. 3-Phospho-D-glyceroyl phosphate => D-Glyceraldehyde 3-phosphate. D-Glyceraldehyde 3-phosphate + Orthophosphate + NAD+ <=> 3-Phospho-D-glyceroyl phosphate + NADH + H+ (R01061, EC 1.2.1.12, 1.2.1.59). Catalysed by glyceraldehyde 3-phosphate dehydrogenase (phosphorylating): gapA (LL3_03541); glyceraldehyde-3-phosphate dehydrogenase (NAD(P)+) (phosphorylating): gapB (LL3_02990). Alternatively: D-Glyceraldehyde 3-phosphate + Orthophosphate + NADP+ <=> 3-Phospho-D-glyceroyl phosphate + NADPH + H+ (R01063, EC 1.2.1.59). Catalysed by glyceraldehyde-3-phosphate dehydrogenase (NAD(P)+) (phosphorylating): gapB.
4. D-Glyceraldehyde 3-phosphate <=> Glycerone phosphate (R01015, EC 5.3.1.1). Catalysed by triosephosphate isomerase (TIM): tpiA (LL3_03538).
5. D-Glyceraldehyde 3-phosphate + Glycerone phosphate => D-Fructose 1,6-bisphosphate. D-Fructose 1,6-bisphosphate <=> Glycerone phosphate + D-Glyceraldehyde 3-phosphate (R01068, EC 4.1.2.13). Catalysed by fructose-bisphosphate aldolase, class II: fbaA (LL3_03860).
6. D-Fructose 1,6-bisphosphate => D-Fructose 6-phosphate. D-Fructose 1,6-bisphosphate + H2O <=> D-Fructose 6-phosphate + Orthophosphate (R00762, EC 3.1.3.11). Catalysed by fructose-1,6-bisphosphatase II: glpX (LL3_03857); fructose-1,6-bisphosphatase III: fbp (LL3_04147).
7. D-Fructose 6-phosphate + D-Glyceraldehyde 3-phosphate <=> D-Erythrose 4-phosphate + D-Xylulose 5-phosphate (R01067, EC 2.2.1.1). Catalysed by transketolase: tkt (LL3_01961).
8. D-Erythrose 4-phosphate + Glycerone phosphate => Sedoheptulose 1,7-bisphosphate. Sedoheptulose 1,7-bisphosphate <=> Glycerone phosphate + D-Erythrose 4-phosphate (R01829, EC 4.1.2.13). Catalysed by fructose-bisphosphate aldolase, class II: fbaA.
9. From the product of step 7: D-Erythrose 4-phosphate + D-Fructose 6-phosphate => Sedoheptulose 7-phosphate + D-Glyceraldehyde 3-phosphate. Sedoheptulose 7-phosphate + D-Glyceraldehyde 3-phosphate <=> D-Erythrose 4-phosphate + D-Fructose 6-phosphate (R08575, EC 2.2.1.2). Catalysed by transaldolase: ywjH (LL3_03859).
10. From the product of step 8: Sedoheptulose 1,7-bisphosphate => Sedoheptulose 7-phosphate. Reaction R01845. No gene is listed for this step.
11. Sedoheptulose 7-phosphate + D-Glyceraldehyde 3-phosphate <=> D-Ribose 5-phosphate + D-Xylulose 5-phosphate (R01641, EC 2.2.1.1). Catalysed by transketolase: tkt.
12. D-Ribose 5-phosphate <=> D-Ribulose 5-phosphate (R01056, EC 5.3.1.6). Catalysed by ribose 5-phosphate isomerase B: ywlF (LL3_03840).
13. From the product of step 11: D-Xylulose 5-phosphate => D-Ribulose 5-phosphate. D-Ribulose 5-phosphate <=> D-Xylulose 5-phosphate (R01529, EC 5.1.3.1). Catalysed by ribulose-phosphate 3-epimerase: rpe (LL3_01739).
14. D-Ribulose 5-phosphate => D-Ribulose 1,5-bisphosphate. Reaction R01523. No gene is listed for this step.

Further reactions:
* Oxaloacetate => (S)-Malate. (S)-Malate + NAD+ <=> Oxaloacetate + NADH + H+ (R00342, EC 1.1.1.37). Catalysed by malate dehydrogenase: mdh (LL3_03000).
* Oxaloacetate => Phosphoenolpyruvate. ATP + Oxaloacetate <=> ADP + Phosphoenolpyruvate + CO2 (R00341, EC 4.1.1.49). Catalysed by phosphoenolpyruvate carboxykinase (ATP): pckA (LL3_03135).
